Leptolyngbya_sp.O-77 (paromita98/RECONSTRUCTION-OF-GENOME-SCALE-METABOLIC-MODEL): L-aspartate degradation II (aerobic)
Organism: an organism or community that the file does not name
4 reactions and 3 genes.

- NH3 + ATP + L-Glutamate -> Phosphate + H+ + ADP + L-Glutamine in the cytosol. L-Glutamate:ammonia ligase (ADP-forming) (EC 6.3.1.2), encoded by NZ_AP017367_1_2859369_2857960 or NZ_AP017367_1_630445_631713. KEGG R00253; MetaNetX MNXR100024.
- L-Aspartate -> NH3 + Fumarate in the cytosol. L-Aspartate ammonia-lyase (EC 4.3.1.1), encoded by NZ_AP017367_1_2391828_2390440. KEGG R00490; MetaNetX MNXR96099.
- NH3 + ATP + Undecaprenyl-diphospho-N-acetylmuramoyl-(N-acetylglucosamine)-L-alanyl-D-glutamyl-L-lysyl-D-alanyl-D-alanine -> Phosphate + H+ + ADP + Undecaprenyl-diphospho-N-acetylmuramoyl-(N-acetylglucosamine)-L-alanyl-D-glutaminyl-L-lysyl-D-alanyl-D-alanine in the cytosol. glutamine synthetase, putative (EC 6.3.1.2), encoded by NZ_AP017367_1_2859369_2857960 or NZ_AP017367_1_630445_631713.
- NH3 + ATP + Undecaprenyl-diphospho-N-acetylmuramoyl--N-acetylglucosamine-L-ala-D-glu-meso-2-6-diaminopimeloyl-D-ala-D-ala -> Phosphate + H+ + ADP + Undecaprenyl-diphospho-N-acetylmuramoyl-(N-acetylglucosamine)-L-alanyl-D-glutaminyl-meso-2,6-diaminopimeloyl-D-alanyl-D-alanine in the cytosol. glutamine synthetase, putative (EC 6.3.1.2), encoded by NZ_AP017367_1_2859369_2857960 or NZ_AP017367_1_630445_631713.